One subsystem of Genome-scale model of Yarrowia lipolytica W29 (yhong075-sketch/iyali26_gem), a genome-scale metabolic model of Yarrowia lipolytica: 7 reactions.

- H2O [cytoplasm] <=> H2O [vacuolar membrane]. H2O transport, cytoplasm-vacuolar membrane, no gene assigned.
- phosphate [cytoplasm] <=> phosphate [vacuolar membrane]. phosphate transport, cytoplasm-vacuolar membrane, no gene assigned.
- H+_p+1 [cytoplasm] <=> H+_p+1 [vacuolar membrane]. H+ transport, cytoplasm-vacuolar membrane, no gene assigned.
- ATP [cytoplasm] <=> ATP [vacuolar membrane]. ATP transport, cytoplasm-vacuolar membrane, no gene assigned.
- ADP [cytoplasm] <=> ADP [vacuolar membrane]. ADP transport, cytoplasm-vacuolar membrane, no gene assigned.
- CO2 [cytoplasm] <=> CO2 [vacuolar membrane]. carbon dioxide transport, cytoplasm-vacuolar membrane, no gene assigned.
- 1-phosphatidyl-1D-myo-inositol 3,5-bisphosphate [vacuolar membrane] <=> 1-phosphatidyl-1D-myo-inositol 3,5-bisphosphate [cytoplasm]. 1-phosphatidyl-1D-myo-inositol 3,5-bisphosphate transport, vacuolar membrane-cytoplasm, no gene assigned.

Subsystem: Transport, vacuolar membrane